blankName (QuantitativeBiology/ai-hackathon-humangem): Lysine metabolism
Organism: Homo sapiens
42 reactions and 49 genes.

1. L-2-aminoadipate:2-oxoglutarate aminotransferase, EC 2.6.1.39
   2-oxoadipate + glutamate <=> AKG + L-2-aminoadipate  (cytosol)
   Genes: AADAT
   Evidence: PMID 8087205
   Rhea 12601; KEGG R01939; MetaNetX MNXR95160

2. N6,N6,N6-Trimethyl-L-lysine,2-oxoglutarate:oxygen oxidoreductase (3-hydroxylating), EC 1.14.11.8
   AKG + N6,N6,N6-trimethyl-L-lysine + O2 => 3-hydroxy-N6,N6,N6-trimethyl-L-lysine + CO2 + succinate  (cytosol)
   Genes: TMLHE
   Rhea 14181; KEGG R03451; MetaNetX MNXR108181

3. MAR06980, EC 2.1.2.1
   3-hydroxy-N6,N6,N6-trimethyl-L-lysine + H+ => 4-trimethylammoniobutanal + glycine  (cytosol)
   Genes: SHMT2
   MetaNetX MNXR100143

4. 4-Trimethylammoniobutanal:NAD+ 1-oxidoreductase, EC 1.2.1.47
   4-trimethylammoniobutanal + H2O + NAD+ => gamma-butyrobetaine + 2 H+ + NADH  (cytosol)
   Genes: ALDH9A1
   Rhea 17985; KEGG R03283; MetaNetX MNXR108074, MNXR104876

5. 4-Trimethylammoniobutanoate,2-oxoglutarate:oxygen oxidoreductase (3-hydroxylating), EC 1.4.11.1
   AKG + gamma-butyrobetaine + O2 => CO2 + L-carnitine + succinate  (cytosol)
   Genes: BBOX1
   Rhea 24028; KEGG R02397; MetaNetX MNXR96215

6. [procollagen]-L-lysine,2-oxoglutarate:oxygen oxidoreductase (5-hydroxylating), EC 1.14.11.4
   [protein]-L-lysine + AKG + O2 => CO2 + procollagen-5-hydroxy-L-lysine + succinate  (cytosol)
   Genes: PLOD1 or PLOD3 or PLOD2
   Rhea 16569; KEGG R03376; MetaNetX MNXR102412

7. UDP-alpha-D-galactose:procollagen-5-hydroxy-L-lysine D-galactosyltransferase, EC 2.4.1.50
   procollagen-5-hydroxy-L-lysine + UDP-galactose => 5-(D-galactosyloxy)-L-lysine-procollagen + H+ + UDP  (cytosol)
   Genes: PLOD3 or COLGALT1 or COLGALT2
   Rhea 12637; KEGG R03380; MetaNetX MNXR108131

8. UDPglucose:5-(D-galactosyloxy)-L-lysine-procollagen D-glucosyltransferase, EC 2.4.1.66
   5-(D-galactosyloxy)-L-lysine-procollagen + UDP-glucose => 1,2-D-glucosyl-5-D-(galactosyloxy)-L-lysine-procollagen + H+ + UDP  (cytosol)
   Genes: PLOD3
   Rhea 12576; KEGG R04491; MetaNetX MNXR108923

9. (S)-2-amino-6-oxohexanoate hydro-lyase (spontaneous), EC 1.14.17.1
   1-piperideine-6-carboxylate + H+ + H2O <=> 2-aminoadipate 6-semialdehyde  (cytosol)
   Evidence: PMID 3443096, 3443096, 7759508, 7759508, 9763470, 3443096, 7759508, 3443096, 9763470, 7759508, 3443096, 9763470, 7759508, 9763470, 3443096, 9763470, 7759508, 3443096, 3443096, 9763470, 7759508, 9763470, 7759508, 3443096, 9763470, 7759508, 3443096, 9763470, 7759508, 9763470
   Rhea 25121; KEGG R02317; MetaNetX MNXR95152

10. L-2-aminoadipate-6-semialdehyde:NAD+ 6-oxidoreductase, EC 1.2.1.31
   2-aminoadipate 6-semialdehyde + H2O + NAD+ => 2 H+ + L-2-aminoadipate + NADH  (cytosol)
   Genes: ALDH7A1
   Evidence: PMID 2160277
   Rhea 12308; KEGG R03102; MetaNetX MNXR95158

11. L-lysine:oxygen 2-oxidoreductase (deaminating)
   FAD + H2O + lysine => 6-amino-2-oxohexanoate + FADH2 + H+ + NH3  (peroxisome)
   Rhea 14437; KEGG R00447; MetaNetX MNXR101262

12. MAR08018
   6-amino-2-oxohexanoate => delta1-piperideine-2-carboxylate + H2O  (peroxisome)
   Rhea 31067; KEGG R04175; MetaNetX MNXR95853

13. L-pipecolate:NAD+ 2-oxidoreductase
   delta1-piperideine-2-carboxylate + H+ + NADH => L-pipecolate + NAD+  (peroxisome)
   Rhea 30807; KEGG R02201; MetaNetX MNXR94712

14. L-Pipecolate:oxygen 1,6-oxidoreductase, EC 1.5.3.1, 1.5.3.7
   FAD + L-pipecolate => 1-piperideine-6-carboxylate + FADH2 + H+  (peroxisome)
   Genes: PIPOX
   Rhea 11992; KEGG R02204; MetaNetX MNXR101132

15. MAR08025, EC 2.1.1.43
   [protein]-L-lysine + SAM => H+ + histone-N6-methyl-L-lysine + SAH  (nucleus)
   Genes: (KMT2C and KMT2B) or (KMT2C and KMT2D) or SETD1A or SUV39H1 or DOT1L or EZH2 or EZH1 or NSD2 or KMT5B or ASH1L or KMT2A or KMT5C or SETDB2 or SETD1B or SETDB1 or SETD7 or NSD3 or SUV39H2 or NSD1 or SETMAR or EHMT1 or SETD2 or KMT5A or EHMT2
   MetaNetX MNXR101259

16. S-Adenosyl-L-methionine:histone-L-lysine N6-methyltransferase, EC 2.1.1.43
   H+ + histone-N6-methyl-L-lysine + SAH <=> histone-L-lysine + SAM  (nucleus)
   Genes: (KMT2C and KMT2B) or (KMT2C and KMT2D) or SETD1A or SUV39H1 or DOT1L or EZH2 or EZH1 or NSD2 or KMT5B or ASH1L or KMT2A or KMT5C or SETDB2 or SETD1B or SETDB1 or SETD7 or NSD3 or SUV39H2 or NSD1 or SETMAR or EHMT1 or SETD2 or KMT5A or SMYD3 or EHMT2
   Rhea 10024; KEGG R03938; MetaNetX MNXR108541

17. MAR08026, EC 2.1.1.43
   histone-N6-methyl-L-lysine + SAM => [protein]-N6,N6-dimethyl-L-lysine + H+ + SAH  (nucleus)
   Genes: (KMT2C and KMT2B) or (KMT2C and KMT2D) or SETD1A or SUV39H1 or DOT1L or EZH2 or EZH1 or NSD2 or KMT5B or ASH1L or KMT2A or KMT5C or SETDB2 or SETD1B or SETDB1 or SETD7 or NSD3 or SUV39H2 or NSD1 or SETMAR or EHMT1 or SETD2 or KMT5A or EHMT2
   MetaNetX MNXR101260

18. S-adenosyl-L-methionine:cytochrome-c-L-lysine N6-methyltransferase, EC 2.1.1.43
   [protein]-N6,N6-dimethyl-L-lysine + SAM => [protein]-N6,N6,N6-trimethyl-L-lysine + H+ + SAH  (nucleus)
   Genes: (KMT2C and KMT2B) or (KMT2C and KMT2D) or SETD1A or SUV39H1 or DOT1L or EZH2 or EZH1 or NSD2 or KMT5B or ASH1L or KMT2A or KMT5C or SETDB2 or SETD1B or SETDB1 or SETD7 or NSD3 or SUV39H2 or NSD1 or SETMAR or EHMT1 or SETD2 or KMT5A or EHMT2
   Rhea 54200; KEGG R04867; MetaNetX MNXR101261

19. MAR08029, EC 3.4.21.89, 3.4.-.-
   [protein]-N6,N6,N6-trimethyl-L-lysine + H2O => H+ + N6,N6,N6-trimethyl-L-lysine + [protein]  (endoplasmic reticulum)
   Genes: SPCS1 and SPCS2 and SPCS3 and SEC11A and SEC11C
   MetaNetX MNXR103039

20. Glycine Hydroxymethyltransferase, Mitochondrial, EC 2.1.2.1
   H+ + 3-hydroxy-N6,N6,N6-trimethyl-L-lysine => glycine + 4-trimethylammoniobutanal  (mitochondria)
   Genes: SHMT2
   Evidence: PMID 627563
   MetaNetX MNXR100143

21. Hydroxylation of 2-Oxoadipate, EC 1.1.1.172
   2-oxoadipate + H+ + NADH <=> NAD+ + 2-Hydroxyadipic Acid  (cytosol)
   Evidence: PMID 21962087

22. Hydrolysis of Acetyl-Lysine, EC 3.5.1.17
   H2O + Acetyl-L-Lysine <=> acetate + lysine  (cytosol)
   Evidence: PMID 21962087

23. MAR06974
   [protein] + lysine => [protein]-L-lysine + H2O  (cytosol)

24. MAR06975, EC 2.1.1.43
   [protein]-L-lysine + SAM => [protein]-N6-methyl-L-lysine + H+ + SAH  (cytosol)
   Genes: (KMT2C and KMT2B) or (KMT2C and KMT2D) or SETD1A or SUV39H1 or DOT1L or NSD2 or KMT5B or ASH1L or KMT2A or KMT5C or SETDB2 or SETD1B or SETDB1 or SETD7 or NSD3 or SUV39H2 or NSD1 or SETMAR or EHMT1 or SETD2 or KMT5A or SMYD3 or EHMT2
   Rhea 51736; KEGG R03875; MetaNetX MNXR108494

25. S-adenosyl-L-methionine:cytochrome-c-L-lysine N6-methyltransferase, EC 2.1.1.43
   [protein]-N6-methyl-L-lysine + SAM => [protein]-N6,N6-dimethyl-L-lysine + H+ + SAH  (cytosol)
   Genes: (KMT2C and KMT2B) or (KMT2C and KMT2D) or SETD1A or SUV39H1 or DOT1L or NSD2 or KMT5B or ASH1L or KMT2A or KMT5C or SETDB2 or SETD1B or SETDB1 or SETD7 or NSD3 or SUV39H2 or NSD1 or SETMAR or EHMT1 or SETD2 or KMT5A or SMYD3 or EHMT2
   Rhea 54196; KEGG R04866; MetaNetX MNXR109175

26. S-adenosyl-L-methionine:cytochrome-c-L-lysine N6-methyltransferase, EC 2.1.1.43
   [protein]-N6,N6-dimethyl-L-lysine + SAM => [protein]-N6,N6,N6-trimethyl-L-lysine + H+ + SAH  (cytosol)
   Genes: (KMT2C and KMT2B) or (KMT2C and KMT2D) or SETD1A or SUV39H1 or DOT1L or NSD2 or KMT5B or ASH1L or KMT2A or KMT5C or SETDB2 or SETD1B or SETDB1 or SETD7 or NSD3 or SUV39H2 or NSD1 or SETMAR or EHMT1 or SETD2 or KMT5A or SMYD3 or EHMT2
   Rhea 54200; KEGG R04867; MetaNetX MNXR109176

27. MAR06978, EC 3.4.21.89, 3.4.-.-
   [protein]-N6,N6,N6-trimethyl-L-lysine + H2O => [protein] + H+ + N6,N6,N6-trimethyl-L-lysine  (cytosol)
   Genes: SPCS1 and SPCS2 and SPCS3 and SEC11A and SEC11C
   KEGG R04313; MetaNetX MNXR108803

28. Formation of Homocitrulline, EC 2.1.3.8
   carbamoyl-phosphate + lysine <=> H+ + Pi + Homocitrulline  (cytosol)
   Evidence: PMID 21962087

29. Acetylation of Lysine
   acetyl-CoA + lysine => CoA + H+ + Acetyl-L-Lysine  (mitochondria)
   Evidence: PMID 21962087

30. N6-(L-1,3-Dicarboxypropyl)-L-lysine:NADP+ oxidoreductase (L-lysine-forming), EC 1.5.1.8
   AKG + H+ + lysine + NADPH => H2O + NADP+ + saccharopine  (mitochondria)
   Genes: AASS
   Rhea 19373; KEGG R00716; MetaNetX MNXR104238

31. N6-(L-1,3-Dicarboxypropyl)-L-lysine:NAD+ oxidoreductase, EC 1.5.1.9
   H2O + NAD+ + saccharopine => 2-aminoadipate 6-semialdehyde + glutamate + H+ + NADH  (mitochondria)
   Genes: AASS or SCCPDH
   Evidence: PMID 235294, 4774398
   Rhea 24520; KEGG R02313; MetaNetX MNXR105347

32. L-2-aminoadipate-6-semialdehyde:NAD+ 6-oxidoreductase, EC 1.2.1.31
   2-aminoadipate 6-semialdehyde + H2O + NAD+ => 2 H+ + L-2-aminoadipate + NADH  (mitochondria)
   Genes: ALDH7A1
   Rhea 12308; KEGG R03102; MetaNetX MNXR95158

33. L-2-aminoadipate:2-oxoglutarate aminotransferase, EC 2.6.1.39
   2-oxoadipate + glutamate <=> AKG + L-2-aminoadipate  (mitochondria)
   Genes: AADAT
   Evidence: PMID 8087205
   Rhea 12601; KEGG R01939; MetaNetX MNXR95160

34. N6-(L-1,3-Dicarboxypropyl)-L-lysine:NADP+ oxidoreductase, EC 1.5.1.10
   H2O + NADP+ + saccharopine => 2-aminoadipate 6-semialdehyde + glutamate + H+ + NADPH  (mitochondria)
   Genes: AASS
   Evidence: PMID 2117549
   Rhea 10020; KEGG R02315; MetaNetX MNXR104236

35. 2-Oxoadipate:lipoamde 2-oxidoreductase(decarboxylating and acceptor-succinylating), EC 1.2.4.2
   lipoamide + 2-(4-carboxy-1-hydroxybutyl)thiamine diphosphate => S-glutaryldihydrolipoamide + thiamin-PP  (mitochondria)
   Genes: (OGDH and DLST) or (DHTKD1 and DLST)
   Evidence: PMID 28757203, 32160276
   KEGG R13167

36. Glutaryl-CoA:dihydrolipoamide S-succinyltransferase, EC 2.3.1.61
   CoA + S-glutaryldihydrolipoamide => dihydrolipoamide + glutaryl-CoA  (mitochondria)
   Genes: DLST
   Evidence: PMID 9620315, 28757203, 32160276
   KEGG R02571; MetaNetX MNXR100213, MNXR107586

37. Acyl Coenzyme A Dehydrogenase for Glutaryl Coenzyme A, Forming Trans-Delta-2-Glutaryl Coenzyme A
   FAD + glutaryl-CoA => FADH2 + Trans-Delta-2-Glutaryl Coenzyme A  (mitochondria)
   Evidence: PMID 16573641, 18348873, 16111821
   Note: https://www.springer.com/gp/book/9789400957800

38. Acyl Coenzyme A Dehydrogenase for Glutaryl Coenzyme A, Forming 3-Hydroxy-Glutaryl Coenzyme A
   H2O + Trans-Delta-2-Glutaryl Coenzyme A => 3-Hydroxy-Glutaryl Coenzyme A  (mitochondria)
   Genes: AUH
   Evidence: PMID 16573641, 18348873, 16111821
   Rhea 68458, 68456
   Note: https://www.springer.com/gp/book/9789400957800

39. Formation of 3-Hydroxy-Glutarate
   H2O + 3-Hydroxy-Glutaryl Coenzyme A => CoA + H+ + 3-Hydroxy-Glutarate  (mitochondria)
   Evidence: PMID 16573641, 18348873, 16111821
   Note: https://www.springer.com/gp/book/9789400957800

40. Formation of Glutaconyl Coenzyme A
   FAD + glutaryl-CoA => FADH2 + Glutaconyl Coenzyme A  (mitochondria)
   Evidence: PMID 16573641, 18348873, 16111821, 15922108
   Note: https://www.springer.com/gp/book/9789400957800

41. Formation of Glutaconic Acid
   H2O + Glutaconyl Coenzyme A => CoA + H+ + Glutaconate  (mitochondria)
   Evidence: PMID 16573641, 18348873, 16111821, 15922108
   Note: https://www.springer.com/gp/book/9789400957800

42. MAR20173, EC 1.2.4.-
   2-oxoadipate + H+ + thiamin-PP => CO2 + 2-(4-carboxy-1-hydroxybutyl)thiamine diphosphate  (mitochondria)
   Genes: OGDH or DHTKD1
   Evidence: PMID 29752936
   KEGG R13166

Genes: KMT2C, KMT2B, KMT2D, SETD1A, SUV39H1, DOT1L, EZH2, EZH1, NSD2, KMT5B, ASH1L, KMT2A, KMT5C, SETDB2, SETD1B, SETDB1, SETD7, NSD3, SUV39H2, NSD1, SETMAR, EHMT1, SETD2, KMT5A, SMYD3, EHMT2, AASS, AADAT, OGDH, DLST, DHTKD1, SCCPDH, ALDH7A1, SPCS1, SPCS2, SPCS3, SEC11A, SEC11C, TMLHE, SHMT2, ALDH9A1, BBOX1, PLOD1, PLOD3, PLOD2, COLGALT1, COLGALT2, PIPOX, AUH